One subsystem of Path2Models BMID000000142340, a genome-scale metabolic model of Chlamydia trachomatis A/5291: 2 reactions and 3 genes.
The model assigns no subsystems; reactions are grouped by the KEGG pathway of their KEGG reaction, so a group may be only a fragment of its pathway. Arrows are two-way because the pipeline did not curate directions.

reaction | equation | compartment | EC | gene rule | PMID
2-Oxoadipate:lipoamde 2-oxidoreductase(decarboxylating and acceptor-succinylating) | 2 H(+) + 2-oxoadipate(2-) + Enzyme N6-(lipoyl)lysine ⇌ CO(2) + [Dihydrolipoyllysine-residue succinyltransferase] S-glutaryldihydrolipoyllysine | intracellular | 1.2.4.2 | A5291_00056 | -
Glutaryl-CoA:dihydrolipoamide S-succinyltransferase | dihydrolipoylprotein + glutaryl-CoA(5-) ⇌ CoA + [Dihydrolipoyllysine-residue succinyltransferase] S-glutaryldihydrolipoyllysine | intracellular | 2.3.1.61 | A5291_00057 or A5291_00427 | -

Subsystem: Lysine degradation